One subsystem of AGORA2 Streptococcus mutans T4, a genome-scale metabolic model of Streptococcus mutans T4, version 2.01: 55 reactions and 46 genes.

- AMP + ATP <=> 2 ADP in the cytosol. Adenylate Kinase (EC 2.7.4.3), encoded by 857132.3.1253_17.peg.
- AMP + dTTP <=> ADP + dTDP in the cytosol. adenylate kinase (dTTP), encoded by 857132.3.1253_17.peg.
- AMP + GTP <=> ADP + GDP in the cytosol. Adentylate Kinase (GTP) (EC 2.7.4.10, 2.7.4.4), encoded by 857132.3.1253_17.peg.
- ATP => 3,5-cyclic AMP(1-) + Diphosphate in the cytosol. Adenylate Cyclase (EC 4.6.1.1), encoded by (SMU63_RS08900 or WP_002262290.1) or (SMU63_RS08900 or WP_002262290.1).
- ADPribose + H2O => AMP + 2 H+ + alpha-D-Ribose 5-phosphate in the cytosol. ADPribose Diphosphatase (EC 3.6.1.13), encoded by SMU63_RS06930 or WP_002263556.1 or SMU63_RS02180.
- L-aspartate + GTP + IMP => N6-(1,2-Dicarboxyethyl)-AMP + GDP + 2 H+ + phosphate in the cytosol. Adenylosuccinate Synthase (EC 6.3.4.4), encoded by 857132.3.1114.peg.
- H2O + adenosine 3,5-bismonophosphate(4-) => AMP + phosphate in the cytosol. 3, 5-Bisphosphate Nucleotidase (EC 3.1.3.7, 3.1.3.97), no gene assigned.
- ATP + Ammonium + UTP => ADP + CTP + 2 H+ + phosphate in the cytosol. CTP Synthase (NH3) (EC 6.3.4.2), encoded by SMU63_RS00510 or (SMU63_RS07180 or WP_002271220.1).
- AMP + CTP <=> ADP + CDP in the cytosol. adenylate kinase (CTP), encoded by 857132.3.1253_17.peg.
- ATP + CMP <=> ADP + CDP in the cytosol. Cytidylate Kinase (CMP) (EC 2.7.4.14, 2.7.4.25), encoded by SMU63_RS07310 or WP_002266688.1.
- CDP + Reduced thioredoxin => dCDP + H2O + Oxidized thioredoxin in the cytosol. Ribonucleoside-Diphosphate Reductase (CDP) (EC 1.17.4.1), encoded by SMU63_RS07485 and SMU63_RS05325 and SMU63_RS05330.
- AMP + dCTP <=> ADP + dCDP in the cytosol. adenylate kinase (dCTP), encoded by 857132.3.1253_17.peg.
- ATP + dCMP <=> ADP + dCDP in the cytosol. Cytidylate Kinase (dCMP) (EC 2.7.4.13, 2.7.4.14, 2.7.4.25), encoded by WP_002266688.1 or SMU63_RS07310.
- CTP + Reduced thioredoxin => dCTP + H2O + Oxidized thioredoxin in the cytosol. ribonucleoside-triphosphate reductase (CTP) (EC 1.17.4.2), encoded by SMU63_RS04930.
- ATP + Cytidine => ADP + CMP + H+ in the cytosol. ATPcytidine 5-Phosphotransferase (EC 2.7.1.213, 2.7.1.48), encoded by SMU63_RS06830 or WP_002264340.1.
- Cytidine + GTP => CMP + GDP + H+ in the cytosol. cytidine kinase (GTP) (EC 2.7.1.213, 2.7.1.48), encoded by SMU63_RS06830 or WP_002264340.1.
- Cytidine + ITP(3-) => CMP + H+ + IDP(3-) in the cytosol. ITPcytidine 5-phosphotransferase (EC 2.7.4.14), encoded by WP_002266688.1 or SMU63_RS07310.
- Cytidine + UTP => CMP + H+ + UDP in the cytosol. UTPcytidine 5-phosphotransferase (EC 2.7.1.48), encoded by SMU63_RS06830 or WP_002264340.1.
- ATP + dGMP <=> ADP + dGDP in the cytosol. Deoxyguanylate Kinase (dGMP:ATP) (EC 2.7.4.12, 2.7.4.13, 2.7.4.8), encoded by (SMU63_RS03770 or gmk) or (SMU63_RS03770 or gmk).
- AMP + dGTP <=> ADP + dGDP in the cytosol. adenylate kinase (dGTP), encoded by 857132.3.1253_17.peg.
- ATP + Deoxyuridine => ADP + dUMP + H+ in the cytosol. Deoxyuridine Kinase (ATP:Deoxyuridine) (EC 2.7.1.145, 2.7.1.21), encoded by SMU63_RS08725 or WP_002266760.1.
- dUMP + 5,10-Methylenetetrahydrofolate => 7,8-Dihydrofolate + dTMP in the cytosol. Thymidylate Synthase (EC 2.1.1.45), encoded by 857132.3.1071_20.peg.
- ATP + dTMP => ADP + dTDP in the cytosol. DTMP Kinase (EC 2.7.4.12, 2.7.4.13, 2.7.4.9), encoded by SMU63_RS08555 or tmk.
- ATP + dUMP <=> ADP + dUDP in the cytosol. ATP:dUMP Phosphotransferase (EC 3.2.1.18), encoded by (SMU63_RS03770 or gmk) or tmk.
- AMP + dUTP <=> ADP + dUDP in the cytosol. adenylate kinase (dUTP), encoded by 857132.3.1253_17.peg.
- Deoxyuridine + phosphate <=> 2-Deoxy-D-ribose 1-phosphate + uracil in the cytosol. Deoxyuridine Phosphorylase (EC 2.4.2.1, 2.4.2.2, 2.4.2.3, 2.4.2.4), encoded by (SMU63_RS06305 or SMU63_RS06315) or (WP_002284033.1 or SMU63_RS06680) or (WP_002284043.1 or WP_002268687.1 or WP_002264102.1).
- H2O + IMP + NAD+ => H+ + NADH + Xanthosine 5-phosphate in the cytosol. IMP Dehydrogenase (EC 1.1.1.205), encoded by 857132.3.120_19.peg.
- ATP + L-glutamine + H2O + Xanthosine 5-phosphate => AMP + L-glutamate + GMP + 2 H+ + Diphosphate in the cytosol. GMP Synthase (EC 6.3.5.2), encoded by 857132.3.787_17.peg.
- ATP + GMP <=> ADP + GDP in the cytosol. Guanylate Kinase (GMP:ATP) (EC 2.7.4.8), encoded by (gmk or SMU63_RS03770) or (gmk or SMU63_RS03770).
- dATP + GMP <=> dADP + GDP in the cytosol. guanylate kinase (GMPdATP) (EC 2.7.4.8), encoded by SMU63_RS03770 or gmk.
- AMP + dATP <=> ADP + dADP in the cytosol. adenylate kinase (dATP), encoded by 857132.3.1253_17.peg.
- ATP + dAMP(2-) <=> ADP + dADP in the cytosol. ATP:AMP Phosphotransferase Ec:2.7.4.11, encoded by I6L88_RS07980 or SMU63_RS03315.
- GMP + H2O => Guanosine + phosphate in the cytosol. 5-Nucleotidase (GMP) (EC 3.1.3.5), encoded by SMU63_RS02010.
- Guanosine + H2O + H+ <=> Ammonium + xanthosine in the cytosol. Guanosine Aminohydrolase (EC 3.5.4.15), encoded by WP_002283675.1 or SMU63_RS06140.
- phosphate + xanthosine <=> alpha-D-Ribose 1-phosphate + Xanthine in the cytosol. Purine-Nucleoside Phosphorylase (Xanthosine) (EC 2.4.2.-, 2.4.2.1), encoded by (SMU63_RS06315 or SMU63_RS06305) or (WP_002264102.1 or WP_002284043.1 or WP_002268687.1).
- Adenosine + phosphate <=> Adenine + alpha-D-Ribose 1-phosphate in the cytosol. Purine-Nucleoside Phosphorylase (Adenosine) (EC 2.4.2.1), encoded by (SMU63_RS06315 or SMU63_RS06305) or (WP_002264102.1 or WP_002284043.1 or WP_002268687.1).
- H2O + Xanthosine 5-phosphate => phosphate + xanthosine in the cytosol. 5-Nucleotidase (XMP) (EC 3.1.3.5), encoded by SMU63_RS02010.
- H2O + Inosine => Hypoxanthine + D-ribose in the cytosol. Inosine hydrolase (EC 3.2.2.8), encoded by mutM.
- ATP + Nucleoside phosphate <=> ADP + Nucleoside diphosphate in the cytosol. ATP:nucleoside-phosphate phosphotransferase, encoded by gmk or SMU63_RS03770.
- dAMP(2-) + H2O => 2-deoxyadenosine + phosphate in the cytosol. 5-Nucleotidase (dAMP) (EC 3.1.3.5, 3.1.3.89), encoded by SMU63_RS02010.
- 2-deoxyadenosine + H2O + H+ => Deoxyinosine + Ammonium in the cytosol. Deoxyadenosine Deaminase (EC 3.5.4.4), encoded by SMU63_RS01785 or WP_002284153.1.
- AMP + H2O => Adenosine + phosphate in the cytosol. 5-Nucleotidase (AMP) (EC 3.1.3.5), encoded by SMU63_RS02010.
- Adenosine + ATP => ADP + AMP + H+ in the cytosol. Adenosine Kinase (EC 2.7.1.20, 2.7.1.74), encoded by WP_032538999.1 or SMU63_RS07990.
- dGMP + H2O => Deoxyguanosine + phosphate in the cytosol. 5-Nucleotidase (dGMP) (EC 3.1.3.5, 3.1.3.89), encoded by SMU63_RS02010.
- ADP + Reduced thioredoxin => dADP + H2O + Oxidized thioredoxin in the cytosol. Ribonucleoside-Diphosphate Reductase (ADP) (EC 1.17.4.1), encoded by SMU63_RS05330 and SMU63_RS05325 and SMU63_RS07485.
- GDP + Reduced thioredoxin => dGDP + H2O + Oxidized thioredoxin in the cytosol. Ribonucleoside-Diphosphate Reductase (GDP) (EC 1.17.4.1), encoded by SMU63_RS05330 and SMU63_RS05325 and SMU63_RS07485.
- Reduced thioredoxin + UDP => dUDP + H2O + Oxidized thioredoxin in the cytosol. Ribonucleoside-Diphosphate Reductase (UDP) (EC 1.17.4.1), encoded by SMU63_RS05325 and SMU63_RS07485 and SMU63_RS05330.
- ATP + Reduced thioredoxin => dATP + H2O + Oxidized thioredoxin in the cytosol. ribonucleoside-triphosphate reductase (ATP) (EC 1.17.4.2), encoded by SMU63_RS04930.
- GTP + Reduced thioredoxin => dGTP + H2O + Oxidized thioredoxin in the cytosol. ribonucleoside-triphosphate reductase (GTP) (EC 1.17.4.2), encoded by SMU63_RS04930.
- dGTP + H2O => Deoxyguanosine + triphosphate(5-) in the cytosol. Nucleoside triphosphate tripolyhydrolase (EC 3.1.5.1), encoded by WP_002267546.1 or SMU63_RS07405.
- AMP + triphosphate(5-) <=> ADP + Diphosphate in the cytosol. adenylate kinase (Inorganic triphosphate) (EC 2.7.4.3), encoded by I6L88_RS07980 or SMU63_RS03315.
- Reduced thioredoxin + UTP => dUTP + H2O + Oxidized thioredoxin in the cytosol. ribonucleoside-triphosphate reductase (UTP) (EC 1.17.4.2), encoded by SMU63_RS04930.
- ATP + Thymidine => ADP + dTMP + H+ in the cytosol. Thymidine Kinase (ATP:Thymidine) (EC 2.7.1.145, 2.7.1.21), encoded by SMU63_RS08725 or WP_002266760.1.
- ATP + UMP <=> ADP + UDP in the cytosol. UMP Kinase (EC 2.7.4.14, 2.7.4.22, 2.7.4.4), encoded by (SMU63_RS03315 or I6L88_RS07980) or (gmk or SMU63_RS03770).
- AMP + UTP <=> ADP + UDP in the cytosol. Uridine triphosphate:AMP phosphotransferase (EC 2.7.4.10), encoded by 857132.3.1253_17.peg.

Subsystem: Nucleotide interconversion